Cardiolipin Biosynthesis CL(i-13:0/16:0/18:0/23:0) (SMP0315375)

Organism: Mus musculus
Category: Metabolite Pathway / Metabolic

Summary:
Cardiolipin (CL) is an important component of the inner mitochondrial membrane where it constitutes about 20% of the total lipid composition. It is essential for the optimal function of numerous enzymes that are involved in mitochondrial energy metabolism (Wikipedia). Cardiolipin biosynthesis occurs mainly in the mitochondria, but there also exists an alternative synthesis route for CDP-diacylglycerol that takes place in the endoplasmic reticulum. This second route may supplement this pathway. All membrane-localized enzymes are coloured dark green in the image. First, dihydroxyacetone phosphate (or glycerone phosphate) from glycolysis is used by the cytosolic enzyme glycerol-3-phosphate dehydrogenase [NAD(+)] to synthesize sn-glycerol 3-phosphate. Second, the mitochondrial outer membrane enzyme glycerol-3-phosphate acyltransferase esterifies an acyl-group to the sn-1 position of sn-glycerol 3-phosphate to form 1-acyl-sn-glycerol 3-phosphate (lysophosphatidic acid or LPA). Third, the enzyme 1-acyl-sn-glycerol-3-phosphate acyltransferase converts LPA into phosphatidic acid (PA or 1,2-diacyl-sn-glycerol 3-phosphate) by esterifying an acyl-group to the sn-2 position of the glycerol backbone. PA is then transferred to the inner mitochondrial membrane to continue cardiolipin synthesis. Fourth, magnesium-dependent phosphatidate cytidylyltransferase catalyzes the conversion of PA into CDP-diacylglycerol. Fifth, CDP-diacylglycerol--glycerol-3-phosphate 3-phosphatidyltransferase synthesizes phosphatidylglycerophosphate (PGP). Sixth, phosphatidylglycerophosphatase and protein-tyrosine phosphatase dephosphorylates PGP to form phosphatidylglycerol (PG). Last, cardiolipin synthase catalyzes the synthesis of cardiolipin by transferring a phosphatidyl group from a second CDP-diacylglycerol to PG. It requires a divalent metal cation cofactor.

References:
PMID 3027100, PMID 3755721, PMID 3015943, PMID 1721057, PMID 16682971, PMID 16141072